Lactobacillus fermentum strain S13 (Tjmoutinho/Lactobacillus): Histidine metabolism
Organism: Limosilactobacillus fermentum
10 reactions and 11 genes.
The model file names no subsystems; reactions are grouped by the subsystem or pathway that their identifiers have in BiGG, VMH, KEGG or MetaCyc, so a group may be only a fragment of its pathway.

1. 5-Amino-2-oxopentanoate:2-oxoglutarate aminotransferase (rxn02320_c), EC 2.6.1.9
   2-Oxoglutarate + L-histidinol-phosphate ⇌ L-Glutamate + imidazole acetol-phosphate  (cytosol)
   Genes: 1613_._138_._peg_._793

2. N-Formimino-L-glutamate formiminohydrolase (rxn01639_c), EC 3.5.3.8
   L-Glutamate + Formamide → H2O + N-Formimino-L-glutamate  (cytosol)
   Genes: 1613_._138_._peg_._915

3. 5-Formiminotetrahydrofolate:L-glutamate N-formiminotransferase (rxn01641_c), EC 2.1.2.5
   L-Glutamate + 5-Formiminotetrahydrofolate ⇌ Tetrahydrofolate + N-Formimino-L-glutamate  (cytosol)
   Genes: 1613_._138_._peg_._423

4. beta-Alanyl-N(pai)-methyl-L-histidine hydrolase (rxn02353_c), EC 3.4.13.20, 3.4.13.5
   H2O + Anserine ⇌ beta-Alanine + 1-Methylhistidine  (cytosol)
   Genes: 1613_._138_._peg_._1108

5. 4-imidazolone-5-propanoate amidohydrolase (rxn01642_c), EC 3.5.2.7
   H2O + H+ + 4-Imidazolone-5-propanoate → N-Formimino-L-glutamate  (cytosol)
   Genes: 1613_._138_._peg_._1290

6. N-Formyl-L-aspartate amidohydrolase (rxn00376_c), EC 3.5.1.15, 3.5.1.8
   H2O + N-Formyl-L-aspartate ⇌ L-Aspartate + Formate  (cytosol)
   Genes: 1613_._138_._peg_._1920

7. Imidazole-glycerol-3-phosphate synthase (rxn03135_c), EC 2.4.2.-, 4.1.3.-, 4.3.2.10
   L-Glutamine + phosphoribulosylformimino-AICAR-phosphate → L-Glutamate + 2 H+ + D-erythro-imidazol-glycerol-phosphate + AICAR  (cytosol)
   Genes: 1613_._138_._peg_._789 or 1613_._138_._peg_._790

8. D-erythro-1-(Imidazol-4-yl)glycerol 3-phosphate hydro-lyase (rxn02473_c), EC 4.2.1.19
   D-erythro-imidazol-glycerol-phosphate → H2O + imidazole acetol-phosphate  (cytosol)
   Genes: 1613_._138_._peg_._565

9. Phosphoribosyl-ATP pyrophosphohydrolase (rxn02834_c), EC 3.6.1.31
   H2O + Phosphoribosyl-ATP → PPi + 2 H+ + Phosphoribosyl-AMP  (cytosol)
   Genes: 1613_._138_._peg_._791 and 1613_._138_._peg_._792

10. 1-(5-phospho-D-ribosyl)-AMP 1,6-hydrolase (rxn02835_c), EC 3.5.4.19
   H2O + Phosphoribosyl-AMP ⇌ phosphoribosylformiminoaicar-phosphate  (cytosol)
   Genes: 1613_._138_._peg_._791 and 1613_._138_._peg_._792